One subsystem of I46 (AGStecher/OMM12-Resource), a genome-scale metabolic model of [Clostridium] innocuum: 6 reactions and 3 genes.

- 2 O2 + NADPH + 2 N-(omega)-Hydroxyarginine => 2 H2O + H+ + NADP + 2 Citrulline + 2 NO in the cytosol. N-(omega)-Hydroxyarginine,NADPH:oxygen oxidoreductase (EC 1.14.13.39), encoded by QQR26605_1.
- ATP + Citrulline + L-Aspartate => PPi + 2 H+ + AMP + L-Argininosuccinate in the cytosol. L-Citrulline:L-aspartate ligase (AMP-forming) (EC 6.3.4.5), encoded by QQR26043_1.
- L-Argininosuccinate <=> Fumarate + L-Arginine in the cytosol. 2-(Nomega-L-arginino)succinate arginine-lyase (fumarate-forming) (EC 4.3.2.1), encoded by QQR26044_1.
- 3 O2 + NADPH + 2 L-Arginine => 2 H2O + H+ + NADP + 2 Citrulline + 2 NO in the cytosol. L-Arginine,NADPH:oxygen oxidoreductase (nitric-oxide-forming) (EC 1.14.13.39), encoded by QQR26605_1.
- H+ + O2 + NADPH + L-Arginine => H2O + N-(omega)-Hydroxyarginine + NADP in the cytosol. L-Arginine,NADPH:oxygen oxidoreductase (N-(omega)-hydroxyarginine-forming) (EC 1.14.13.39), encoded by QQR26605_1.
- H+ + 4 O2 + 3 NADPH + 2 L-Arginine => 4 H2O + 3 NADP + 2 Citrulline + 2 NO in the cytosol. L-Arginine,NADPH:oxygen oxidoreductase (nitric-oxide-forming) (EC 1.14.13.39), encoded by QQR26605_1.

Subsystem: nitric oxide biosynthesis II (mammals)